FOLATE-SYN-GS1 in an organism or community that the file does not name
Subsystem of 374_genome (pavan-kumar-s/community_modelling), a genome-scale metabolic model of an organism or community that the file does not name. It holds 11 reactions and 2 genes.

- H2O + GTP → 2 H+ + Formate + 7,8-Dihydroneopterin 3'-triphosphate in the cytosol. GTP 7,8-8,9-dihydrolase (EC 3.5.4.16), encoded by NODE_2_368613_368065.
- H2O + Formamidopyrimidine nucleoside triphosphate ⇌ H+ + Formate + 2,5-Diaminopyrimidine nucleoside triphosphate in the cytosol. formamidopyrimidine nucleoside triphosphate amidohydrolase (EC 3.5.4.16), encoded by NODE_2_368613_368065.
- 2,5-Diaminopyrimidine nucleoside triphosphate ⇌ 2,5-Diamino-6-(5'-triphosphoryl-3',4'-trihydroxy-2'-oxopentyl)- amino-4-oxopyrimidine in the cytosol. 2,5-Diaminopyrimidine nucleoside triphosphate mutase (EC 3.5.4.16), encoded by NODE_2_368613_368065.
- 2,5-Diamino-6-(5'-triphosphoryl-3',4'-trihydroxy-2'-oxopentyl)- amino-4-oxopyrimidine → H2O + 7,8-Dihydroneopterin 3'-triphosphate in the cytosol. 2-Amino-4-hydroxy-6-(erythro-1,2,3-trihydroxypropyl) dihydropteridine triphosphate hydrolase (EC 3.5.4.16), encoded by NODE_2_368613_368065.
- H2O + GTP → H+ + Formamidopyrimidine nucleoside triphosphate in the cytosol. GTP 8,9-hydrolase (EC 3.5.4.16), encoded by NODE_2_368613_368065.
- NAD + Tetrahydrofolate ⇌ H+ + NADH + Dihydrofolate in the cytosol. 5,6,7,8-Tetrahydrofolate:NAD+ oxidoreductase (EC 1.5.1.3, 1.5.1.4), encoded by NODE_2_75941_75435.
- NADP + Tetrahydrofolate ⇌ H+ + NADPH + Dihydrofolate in the cytosol. 5,6,7,8-Tetrahydrofolate:NADP+ oxidoreductase (EC 1.5.1.3, 1.5.1.4), encoded by NODE_2_75941_75435.
- NAD + Dihydrofolate ⇌ H+ + NADH + Folate in the cytosol. Dihydrofolate:NAD+ oxidoreductase (EC 1.5.1.3, 1.5.1.4), encoded by NODE_2_75941_75435.
- H+ + NADPH + Folate → NADP + Dihydrofolate in the cytosol. Dihydrofolate:NADP+ oxidoreductase (EC 1.5.1.3, 1.5.1.4), encoded by NODE_2_75941_75435.
- 2 H+ + 2 NADPH + Folate → 2 NADP + Tetrahydrofolate in the cytosol. 5,6,7,8-tetrahydrofolate:NADP+ oxidoreductase (EC 1.5.1.3, 1.5.1.4), encoded by NODE_2_75941_75435.
- 2 H+ + 2 NADH + Folate → 2 NAD + Tetrahydrofolate in the cytosol. 5,6,7,8-Tetrahydrofolate:NAD+ oxidoreductase (EC 1.5.1.3, 1.5.1.4), encoded by NODE_2_75941_75435.

Genes: NODE_2_368613_368065, NODE_2_75941_75435